One subsystem of Model Exported from COBRA Toolbox (emilpaulitz/PCM), a genome-scale metabolic model of an organism or community that the file does not name: 5 reactions and 7 genes.

1. IMP 1,2-hydrolase (decyclizing), EC 3.5.4.10
   H2O, water + Inosine 5-Monophosphate ⇌ 5-Formamidoimidazole-4-carboxamide ribotide  (chloroplast)
   Genes: LOC100832978 or lcl_NC_016133.3_prot_XP_003573539.1_2553 or lcl_NC_016133.3_prot_XP_010234456.1_2552 or lcl_NC_016134.3_prot_XP_003576285.1_3160

2. 1-(5-phospho-D-ribosyl)-5-amino-4-imidazolecarboxylate carboxy-lyase, EC 4.1.1.21
   H+, proton + 5-amino-1-(5-phosphonato-D-ribosyl)imidazolium-4-carboxylate ⇌ CO2, carbon dioxide + 5-Aminoimidazole ribonucleotide  (chloroplast)
   Genes: LOC100840405

3. PIMCAR carboxy-lyase, EC 4.1.1.21
   CO2, carbon dioxide + 5-Aminoimidazole ribonucleotide → H+, proton + 5-amino-1-(5-phosphonato-D-ribosyl)imidazolium-4-carboxylate  (chloroplast)
   Genes: LOC100840405

4. SAICAR synthetase, EC 6.3.2.6
   Adenosine 5-triphosphate + Aspartate + 5-amino-1-(5-phosphonato-D-ribosyl)imidazolium-4-carboxylate → Adenosine 5-diphosphate + Orthophosphate + 2 H+, proton + (2S)-2-[5-amino-1-(5-O-phosphonato-beta-D-ribosyl)imidazole-4-carboxamido]succinate  (chloroplast)
   Genes: LOC100829436 or LOC100846681

5. 1-(5'-phosphoribosyl)-5-amino-4-(N-succinocarboxamide)-imidazole AMP-lyase, EC 4.3.2.2
   (2S)-2-[5-amino-1-(5-O-phosphonato-beta-D-ribosyl)imidazole-4-carboxamido]succinate → Fumarate + 5-amino-1-(5-phospho-D-ribosyl)imidazole-4-carboxamide  (chloroplast)

Subsystem: MetaCyc:inosine-5'-phosphate biosynthesis II